Pathway: C5-Branched dibasic acid metabolism - Psychrobacter sp. KFRI-CH2-11
KEGG pathway psyk00660
Organism: Psychrobacter sp. KFRI-CH2-11 (Prokaryotes > Bacteria > other Gammaproteobacteria > Psychrobacter)
Genes are placed on KEGG's reference pathway by orthology. The organism may not use every step.
Class: Metabolism > Carbohydrate metabolism

Isoleucine biosynthesis, pyruvate => 2-oxobutanoate (module M00535, partly present):
(1) Pyruvate => (R)-2-Methylmalate. Reaction R07399. No gene is listed for this step.
(2) (R)-2-Methylmalate <=> 2-Methylmaleate. (R)-2-Methylmalate <=> 2-Methylmaleate + H2O (R03896, EC 4.2.1.35). Catalysed by 3-isopropylmalate/(R)-2-methylmalate dehydratase large subunit: leuC (AADH33_04795); 3-isopropylmalate/(R)-2-methylmalate dehydratase small subunit: leuD (AADH33_04800).
(3) 2-Methylmaleate <=> D-erythro-3-Methylmalate. 2-Methylmaleate + H2O <=> D-erythro-3-Methylmalate (R03898, EC 4.2.1.35). Catalysed by 3-isopropylmalate/(R)-2-methylmalate dehydratase large subunit: leuC; 3-isopropylmalate/(R)-2-methylmalate dehydratase small subunit: leuD.
(4) D-erythro-3-Methylmalate <=> 2-Oxobutanoate. 2-Oxobutanoate + CO2 + NADH + H+ <=> D-erythro-3-Methylmalate + NAD+ (R00994, EC 1.1.1.85). Catalysed by 3-isopropylmalate dehydrogenase: leuB (AADH33_04810).

Further reactions:
Pyruvate => (S)-2-Acetolactate. (S)-2-Acetolactate + CO2 <=> 2 Pyruvate (R00226, EC 2.2.1.6). Catalysed by acetolactate synthase I/II/III large subunit: AADH33_07980, AADH33_10000; acetolactate synthase I/III small subunit: ilvN (AADH33_09995).
Itaconate <=> Itaconyl-CoA. ATP + Itaconate + CoA <=> ADP + Orthophosphate + Itaconyl-CoA (R02404, EC 6.2.1.5). Catalysed by succinyl-CoA synthetase alpha subunit: sucD (AADH33_12325); succinyl-CoA synthetase beta subunit: sucC (AADH33_12330).
(3S)-Citramalyl-CoA <=> Pyruvate. (3S)-Citramalyl-CoA <=> Acetyl-CoA + Pyruvate (R00237, EC 4.1.3.25). Catalysed by (S)-citramalyl-CoA lyase: AADH33_08280.
